One subsystem of EMBL GEMs Vibrio campbellii ATCC BAA 1116 ATCC BAA 1116 BB120, a genome-scale metabolic model of Vibrio campbellii ATCC BAA 1116 ATCC BAA 1116 BB120: 35 reactions and 31 genes.
The model file names no subsystems; reactions are grouped by the subsystem or pathway that their identifiers have in BiGG, VMH, KEGG or MetaCyc, so a group may be only a fragment of its pathway.

- H2O + Two disacharide linked murein units, tripeptide crosslinked tetrapeptide (A2pm->D-ala) (middle of chain) -> Two linked disacharide tetrapeptide and tripeptide murein units (uncrosslinked, middle of chain) in the periplasm. Murein D,D-endopeptidase (murein3px4p) (periplasm), encoded by WP_021017989.1 or WP_041853238.1.
- Two linked disacharide tetrapeptide and tripeptide murein units (uncrosslinked, middle of chain) -> N-Acetyl-D-glucosamine(anhydrous)N-Acetylmuramyl-tripeptide + N-Acetyl-D-glucosamine(anhydrous)N-Acetylmuramyl-tetrapeptide in the periplasm. Murein lytic transglycosylase (murein4p3p) (periplasm), encoded by WP_005430863.1 or WP_005533708.1 or WP_010649948.1 or WP_012127058.1 or WP_012128682.1 or WP_012128951.1.
- N-Acetyl-D-glucosamine(anhydrous)N-Acetylmuramyl-tripeptide + H2O -> L-alanine-D-glutamate-meso-2,6-diaminoheptanedioate + N-Acetyl-D-glucosamine(anhydrous)N-Acetylmuramic acid in the periplasm. N-Acetyl-D-glucosamine(anhydrous)N-Acetylmuramyl-tripeptide amidase (periplasm), encoded by WP_012126476.1.
- ATP [cytosol] + H2O [cytosol] + L-alanine-D-glutamate-meso-2,6-diaminoheptanedioate [periplasm] -> L-alanine-D-glutamate-meso-2,6-diaminoheptanedioate [cytosol] + ADP [cytosol] + H+ [cytosol] + Phosphate [cytosol]. Tripeptide (LalaDgluMdap) transport via ABC system (periplasm), encoded by WP_005439646.1 and oppC and WP_012128485.1 and WP_012128487.1 and WP_012128488.1.
- L-alanine-D-glutamate-meso-2,6-diaminoheptanedioate + H2O -> Meso-2,6-Diaminoheptanedioate + L-alanine-D-glutamate in the cytosol. L-alanyl-gamma-D-glutamyl-meso-diaminopimelate hydrolase, encoded by WP_021018365.1.
- L-alanine-D-glutamate <-> L-alanine-L-glutamate in the cytosol. L-alanyl-gamma-glutamate epimerase (EC 5.1.1.20), encoded by WP_012129977.1.
- L-alanine-L-glutamate + H2O -> L-Alanine + L-Glutamate in the cytosol. L-alanyl-gamma-L-glutamate peptidase (EC 3.4.13.18), encoded by WP_012127153.1.
- L-alanine-D-glutamate-meso-2,6-diaminoheptanedioate + ATP + UDP-N-acetylmuramate -> ADP + H+ + Phosphate + UDP-N-acetylmuramoyl-L-alanyl-D-gamma-glutamyl-meso-2,6-diaminopimelate in the cytosol. UDP-N-acetylmuramate:L-alanyl-gamma-D-glutamyl-meso-diaminopimelate ligase, encoded by WP_012126902.1.
- N-Acetyl-D-glucosamine(anhydrous)N-Acetylmuramic acid [periplasm] + H+ [periplasm] -> N-Acetyl-D-glucosamine(anhydrous)N-Acetylmuramic acid [cytosol] + H+ [cytosol]. GlcNAc-anhMurNAc transport in via proton symport (periplasm), encoded by WP_021018004.1.
- N-Acetyl-D-glucosamine(anhydrous)N-Acetylmuramic acid + H2O -> N-Acetyl-D-glucosamine + 1,6-anhydrous-N-Acetylmuramate in the cytosol. N-Acetyl-D-glucosamine(anhydrous)N-Acetylmuramyl beta -1,4-N-acetylglucosaminidase, encoded by WP_012127052.1.
- N-Acetyl-D-glucosamine + ATP -> N-Acetyl-D-glucosamine 6-phosphate + ADP + H+ in the cytosol. N-acetylglucosamine kinase (EC 2.7.1.59), encoded by WP_012127955.1.
- 1,6-anhydrous-N-Acetylmuramate + ATP + H2O -> N-acetylmuramate 6-phosphate + ADP + H+ in the cytosol. 1,6-anhydrous-N-Acetylmuramate kinase, encoded by WP_041853239.1.
- N-Acetyl-D-glucosamine(anhydrous)N-Acetylmuramyl-tripeptide [periplasm] + H+ [periplasm] -> N-Acetyl-D-glucosamine(anhydrous)N-Acetylmuramyl-tripeptide [cytosol] + H+ [cytosol]. GlcNAc-anhMurNAc tripeptide transport in via proton symport (periplasm), encoded by WP_021018004.1.
- N-Acetyl-D-glucosamine(anhydrous)N-Acetylmuramyl-tripeptide + H2O -> L-alanine-D-glutamate-meso-2,6-diaminoheptanedioate + N-Acetyl-D-glucosamine(anhydrous)N-Acetylmuramic acid in the cytosol. N-Acetyl-D-glucosamine(anhydrous)N-Acetylmuramyl-tripeptide amidase, encoded by WP_012128874.1.
- N-Acetyl-D-glucosamine(anhydrous)N-Acetylmuramyl-tripeptide + H2O -> N-Acetyl-D-glucosamine + 1,6-anhydrous-N-Acetylmuramyl-tripeptide in the cytosol. N-Acetyl-D-glucosamine(anhydrous)N-Acetylmuramyl-tripeptide beta -1,4-N-acetylglucosaminidase, encoded by WP_012127052.1.
- 1,6-anhydrous-N-Acetylmuramyl-tripeptide + H2O -> L-alanine-D-glutamate-meso-2,6-diaminoheptanedioate + 1,6-anhydrous-N-Acetylmuramate in the cytosol. Anhydrous-N-Acetylmuramyl-tripeptide amidase, encoded by WP_012128874.1.
- N-Acetyl-D-glucosamine(anhydrous)N-Acetylmuramyl-tetrapeptide + H2O -> L-alanine-D-glutamate-meso-2,6-diaminoheptanedioate-D-alanine + N-Acetyl-D-glucosamine(anhydrous)N-Acetylmuramic acid in the periplasm. N-Acetyl-D-glucosamine(anhydrous)N-Acetylmuramyl-tetrapeptide amidase (periplasm), encoded by WP_012126476.1.
- ATP [cytosol] + H2O [cytosol] + L-alanine-D-glutamate-meso-2,6-diaminoheptanedioate-D-alanine [periplasm] -> L-alanine-D-glutamate-meso-2,6-diaminoheptanedioate-D-alanine [cytosol] + ADP [cytosol] + H+ [cytosol] + Phosphate [cytosol]. Tetrapeptide (LalaDgluMdapDala) transport via ABC system (periplasm), encoded by WP_005439646.1 and oppC and WP_012128485.1 and WP_012128487.1 and WP_012128488.1.
- L-alanine-D-glutamate-meso-2,6-diaminoheptanedioate-D-alanine + H2O -> L-alanine-D-glutamate-meso-2,6-diaminoheptanedioate + D-Alanine in the cytosol. Tetrapeptide L,D-carboxypeptidase, encoded by WP_012129079.1.
- L-alanine-D-glutamate-meso-2,6-diaminoheptanedioate-D-alanine + ATP + UDP-N-acetylmuramate -> ADP + H+ + Phosphate + UDP-N-acetylmuramoyl-L-alanyl-D-gamma-glutamyl-meso-2,6-diaminopimelate-D-alanine in the cytosol. UDP-N-acetylmuramate:L-alanyl-gamma-D-glutamyl-meso-diaminopimelate-D-alanine ligase, encoded by WP_012126902.1.
- H2O + UDP-N-acetylmuramoyl-L-alanyl-D-gamma-glutamyl-meso-2,6-diaminopimelate-D-alanine -> D-Alanine + UDP-N-acetylmuramoyl-L-alanyl-D-gamma-glutamyl-meso-2,6-diaminopimelate in the cytosol. UDP-N-acetylmuramoyl-L-alanyl-D-gamma-glutamyl-meso-2,6-diaminopimelate-D-alanine L,D-carboxypeptidase, encoded by WP_012129079.1.
- N-Acetyl-D-glucosamine(anhydrous)N-Acetylmuramyl-tetrapeptide [periplasm] + H+ [periplasm] -> N-Acetyl-D-glucosamine(anhydrous)N-Acetylmuramyl-tetrapeptide [cytosol] + H+ [cytosol]. GlcNAc-anhMurNAc tetrapeptide transport in via proton symport (periplasm), encoded by WP_021018004.1.
- N-Acetyl-D-glucosamine(anhydrous)N-Acetylmuramyl-tetrapeptide + H2O -> L-alanine-D-glutamate-meso-2,6-diaminoheptanedioate-D-alanine + N-Acetyl-D-glucosamine(anhydrous)N-Acetylmuramic acid in the cytosol. N-Acetyl-D-glucosamine(anhydrous)N-Acetylmuramyl-tetrapeptide amidase, encoded by WP_012128874.1.
- N-Acetyl-D-glucosamine(anhydrous)N-Acetylmuramyl-tetrapeptide + H2O -> D-Alanine + N-Acetyl-D-glucosamine(anhydrous)N-Acetylmuramyl-tripeptide in the cytosol. N-Acetyl-D-glucosamine(anhydrous)N-Acetylmuramyl-tetrapeptide L,D-carboxypeptidase, encoded by WP_012129079.1.
- N-Acetyl-D-glucosamine(anhydrous)N-Acetylmuramyl-tetrapeptide + H2O -> N-Acetyl-D-glucosamine + 1,6-anhydrous-N-Acetylmuramyl-tetrapeptide in the cytosol. N-Acetyl-D-glucosamine(anhydrous)N-Acetylmuramyl-tetrapeptide beta -1,4-N-acetylglucosaminidase, encoded by WP_012127052.1.
- 1,6-anhydrous-N-Acetylmuramyl-tetrapeptide + H2O -> L-alanine-D-glutamate-meso-2,6-diaminoheptanedioate-D-alanine + 1,6-anhydrous-N-Acetylmuramate in the cytosol. Anhydrous-N-Acetylmuramyl-tetrapeptide amidase, encoded by WP_012128874.1.
- 1,6-anhydrous-N-Acetylmuramyl-tetrapeptide + H2O -> D-Alanine + 1,6-anhydrous-N-Acetylmuramyl-tripeptide in the cytosol. Anhydrous-N-Acetylmuramyl-tetrapeptide L,D-carboxypeptidase, encoded by WP_012129079.1.
- H2O + Two disacharide linked murein units, pentapeptide crosslinked tetrapeptide (A2pm->D-ala) (middle of chain) -> Two linked disacharide pentapeptide and tetrapeptide murein units (uncrosslinked, middle of chain) in the periplasm. Murein D,D-endopeptidase (murein5px4p) (periplasm), encoded by WP_021017989.1 or WP_041853238.1.
- H2O + Three disacharide linked murein units (tetrapeptide crosslinked tetrapeptide (A2pm->D-ala) & tetrapeptide corsslinked tetrapeptide (A2pm->D-ala)) (middle of chain) -> Three disacharide linked murein units (tetrapeptide crosslinked tetrapeptide (A2pm->D-ala), one uncrosslinked tetrapaptide) (middle of chain) in the periplasm. Murein D,D-endopeptidase (murein4px4px4p) (periplasm), encoded by WP_021017989.1 or WP_041853238.1.
- Three disacharide linked murein units (tetrapeptide crosslinked tetrapeptide (A2pm->D-ala), one uncrosslinked tetrapaptide) (middle of chain) -> N-Acetyl-D-glucosamine(anhydrous)N-Acetylmuramyl-tetrapeptide + Two disacharide linked murein units, tetrapeptide corsslinked tetrapeptide (A2pm->D-ala) (middle of chain) in the periplasm. Murein lytic transglycosylase (murein4px4p4p) (periplasm), encoded by WP_005430863.1 or WP_005533708.1 or WP_010649948.1 or WP_012127058.1 or WP_012128682.1 or WP_012128951.1.
- H2O + Two disacharide linked murein units, tetrapeptide corsslinked tetrapeptide (A2pm->D-ala) (middle of chain) -> Two linked disacharide tetrapeptide murein units (uncrosslinked, middle of chain) in the periplasm. Murein D,D-endopeptidase (murein4px4p) (periplasm), encoded by WP_021017989.1 or WP_041853238.1.
- Two linked disacharide tetrapeptide murein units (uncrosslinked, middle of chain) -> 2 N-Acetyl-D-glucosamine(anhydrous)N-Acetylmuramyl-tetrapeptide in the periplasm. Murein lytic transglycosylase (murein4p4p) (periplasm), encoded by WP_005430863.1 or WP_005533708.1 or WP_010649948.1 or WP_012127058.1 or WP_012128682.1 or WP_012128951.1.
- H2O + Two disacharide linked murein units, tripeptide crosslinked tripeptide (A2pm->A2pm) (middle of chain) -> Two linked disacharide tripeptide murein units (uncrosslinked, middle of chain) in the periplasm. Murein L,D-endopeptidase (murein3px3p) (periplasm), encoded by WP_011999096.1 or WP_011999118.1 or WP_012128557.1 or WP_012128662.1 or WP_012128889.1 or WP_012129234.1 or WP_086015290.1.
- Two linked disacharide tripeptide murein units (uncrosslinked, middle of chain) -> 2 N-Acetyl-D-glucosamine(anhydrous)N-Acetylmuramyl-tripeptide in the periplasm. Murein lytic transglycosylase (murein3p3p) (periplasm), encoded by WP_005430863.1 or WP_005533708.1 or WP_010649948.1 or WP_012127058.1 or WP_012128682.1 or WP_012128951.1.
- H2O + Two disacharide linked murein units, pentapeptide corsslinked tripeptide (A2pm->A2pm) (middle of chain) -> Two linked disacharide pentapeptide and tripeptide murein units (uncrosslinked, middle of chain) in the periplasm. Murein L,D-endopeptidase (murein5px3p) (periplasm), encoded by WP_011999096.1 or WP_011999118.1 or WP_012128557.1 or WP_012128662.1 or WP_012128889.1 or WP_012129234.1 or WP_086015290.1.

Genes: WP_005439646.1, oppC, WP_012128485.1, WP_012128487.1, WP_012128488.1, WP_012129079.1, WP_012127955.1, WP_012128874.1, WP_012126476.1, WP_012127052.1, WP_021018004.1, WP_012129977.1, WP_041853239.1, WP_021018365.1, WP_012127153.1, WP_021017989.1, WP_041853238.1, WP_011999096.1, WP_011999118.1, WP_012128557.1, WP_012128662.1, WP_012128889.1, WP_012129234.1, WP_086015290.1, WP_005430863.1, WP_005533708.1, WP_010649948.1, WP_012127058.1, WP_012128682.1, WP_012128951.1, WP_012126902.1

Subsystem: Murein Recycling